Pathway: Metabolic pathways - Leucobacter viscericola (part 1 of 6)
KEGG pathway lvi01100
Organism: Leucobacter viscericola (Prokaryotes > Bacteria > Actinomycetota > Leucobacter)
The steps and any description are KEGG's general ones. This genome's genes are matched to them by orthology.
Class: Pathway map

Citrate cycle (TCA cycle, Krebs cycle) (module M00009, complete in this genome)
(1) Acetyl-CoA + Oxaloacetate <=> Citrate. Citrate + CoA <=> Acetyl-CoA + H2O + Oxaloacetate (R00351, EC 2.3.3.1). Catalysed by citrate synthase: G7068_03470.
(2) Citrate <=> Isocitrate. Citrate <=> cis-Aconitate + H2O (R01325, EC 4.2.1.3). Catalysed by aconitate hydratase: acnA (G7068_01285). Then: Isocitrate <=> cis-Aconitate + H2O (R01900, EC 4.2.1.3). Catalysed by aconitate hydratase: acnA. Alternatively: Citrate <=> Isocitrate (R01324, EC 4.2.1.3). Catalysed by aconitate hydratase: acnA.
(3) Isocitrate <=> 2-Oxoglutarate. Isocitrate + NADP+ <=> Oxalosuccinate + NADPH + H+ (R01899, EC 1.1.1.42). Catalysed by isocitrate dehydrogenase: G7068_12455. Then: Oxalosuccinate <=> 2-Oxoglutarate + CO2 (R00268, EC 1.1.1.42). Catalysed by isocitrate dehydrogenase: G7068_12455. Alternatively: Isocitrate + NADP+ <=> 2-Oxoglutarate + CO2 + NADPH + H+ (R00267, EC 1.1.1.42). Catalysed by isocitrate dehydrogenase: G7068_12455.
(4) 2-Oxoglutarate + Enzyme N6-(lipoyl)lysine => [Dihydrolipoyllysine-residue succinyltransferase] S-succinyldihydrolipoyllysine. 2-Oxoglutarate + Thiamin diphosphate <=> 3-Carboxy-1-hydroxypropyl-ThPP + CO2 (R00621, EC 1.2.4.2). Catalysed by multifunctional 2-oxoglutarate metabolism enzyme: G7068_05110. Then: 3-Carboxy-1-hydroxypropyl-ThPP + Enzyme N6-(lipoyl)lysine <=> [Dihydrolipoyllysine-residue succinyltransferase] S-succinyldihydrolipoyllysine + Thiamin diphosphate (R03316, EC 1.2.4.2). Catalysed by multifunctional 2-oxoglutarate metabolism enzyme: G7068_05110. Alternatively: 2-Oxoglutarate + Enzyme N6-(lipoyl)lysine <=> [Dihydrolipoyllysine-residue succinyltransferase] S-succinyldihydrolipoyllysine + CO2 (R01700, EC 1.2.4.2). Catalysed by multifunctional 2-oxoglutarate metabolism enzyme: G7068_05110.
(5) [Dihydrolipoyllysine-residue succinyltransferase] S-succinyldihydrolipoyllysine => Succinyl-CoA + Enzyme N6-(dihydrolipoyl)lysine. Succinyl-CoA + Enzyme N6-(dihydrolipoyl)lysine <=> CoA + [Dihydrolipoyllysine-residue succinyltransferase] S-succinyldihydrolipoyllysine (R02570, EC 2.3.1.61). Catalysed by multifunctional 2-oxoglutarate metabolism enzyme: G7068_05110.
(6) Enzyme N6-(dihydrolipoyl)lysine <=> Enzyme N6-(lipoyl)lysine. Enzyme N6-(dihydrolipoyl)lysine + NAD+ <=> Enzyme N6-(lipoyl)lysine + NADH + H+ (R07618, EC 1.8.1.4). Catalysed by dihydrolipoyl dehydrogenase: lpdA (G7068_01350).
(7) Succinyl-CoA <=> Succinate. ATP + Succinate + CoA <=> ADP + Orthophosphate + Succinyl-CoA (R00405, EC 6.2.1.5). Catalysed by succinyl-CoA synthetase alpha subunit: sucD (G7068_14500); succinyl-CoA synthetase beta subunit: sucC (G7068_14495).
(8) Succinate <=> Fumarate. Quinone + Succinate <=> Hydroquinone + Fumarate (R02164, EC 1.3.5.1). Catalysed by succinate dehydrogenase flavoprotein subunit: G7068_00215, G7068_07810; succinate dehydrogenase iron-sulfur subunit: G7068_07805; succinate dehydrogenase cytochrome b subunit: sdhC (G7068_07820); succinate dehydrogenase membrane anchor subunit: G7068_07815.
(9) Fumarate <=> (S)-Malate. (S)-Malate <=> Fumarate + H2O (R01082, EC 4.2.1.2). Catalysed by fumarate hydratase, class II: G7068_06060.
(10) (S)-Malate <=> Oxaloacetate. (S)-Malate + NAD+ <=> Oxaloacetate + NADH + H+ (R00342, EC 1.1.1.37). Catalysed by malate dehydrogenase: G7068_03125. Alternatively: (S)-Malate + Quinone <=> Oxaloacetate + Hydroquinone (R00361, EC 1.1.5.4). Catalysed by malate dehydrogenase (quinone): G7068_13215.

Valine/isoleucine biosynthesis, pyruvate => valine / 2-oxobutanoate => isoleucine (module M00019, complete in this genome)
(1) Pyruvate <=> (S)-2-Acetolactate. (S)-2-Acetolactate + CO2 <=> 2 Pyruvate (R00226, EC 2.2.1.6). Catalysed by acetolactate synthase I/II/III large subunit: G7068_03920, G7068_04615, G7068_10795; acetolactate synthase I/III small subunit: ilvN (G7068_03915).
(2) (S)-2-Acetolactate <=> 3-Hydroxy-3-methyl-2-oxobutanoic acid (R05071, EC 1.1.1.86). Catalysed by ketol-acid reductoisomerase: ilvC (G7068_03910).
(3) 3-Hydroxy-3-methyl-2-oxobutanoic acid => (R)-2,3-Dihydroxy-3-methylbutanoate. (R)-2,3-Dihydroxy-3-methylbutanoate + NADP+ <=> 3-Hydroxy-3-methyl-2-oxobutanoic acid + NADPH + H+ (R04440, EC 1.1.1.86). Catalysed by ketol-acid reductoisomerase: ilvC.
Alternative to steps 2-3: (S)-2-Acetolactate => (R)-2,3-Dihydroxy-3-methylbutanoate. (R)-2,3-Dihydroxy-3-methylbutanoate + NADP+ <=> (S)-2-Acetolactate + NADPH + H+ (R04439, EC 1.1.1.86). Catalysed by ketol-acid reductoisomerase: ilvC.
(4) (R)-2,3-Dihydroxy-3-methylbutanoate <=> 3-Methyl-2-oxobutanoic acid. (R)-2,3-Dihydroxy-3-methylbutanoate <=> 3-Methyl-2-oxobutanoic acid + H2O (R04441, EC 4.2.1.9). Catalysed by dihydroxy-acid dehydratase: ilvD (G7068_03925).
(5) 3-Methyl-2-oxobutanoic acid <=> L-Valine. L-Valine + 2-Oxoglutarate <=> 3-Methyl-2-oxobutanoic acid + L-Glutamate (R01214, EC 2.6.1.42). Catalysed by branched-chain amino acid aminotransferase: G7068_15125.
(6) New starting compound: 2-Oxobutanoate <=> (S)-2-Aceto-2-hydroxybutanoate. Pyruvate + 2-Oxobutanoate <=> (S)-2-Aceto-2-hydroxybutanoate + CO2 (R08648, EC 2.2.1.6). Catalysed by acetolactate synthase I/II/III large subunit: G7068_03920, G7068_04615, G7068_10795; acetolactate synthase I/III small subunit: ilvN.
(7) (S)-2-Aceto-2-hydroxybutanoate <=> (R)-3-Hydroxy-3-methyl-2-oxopentanoate (R05069, EC 1.1.1.86). Catalysed by ketol-acid reductoisomerase: ilvC.
(8) (R)-3-Hydroxy-3-methyl-2-oxopentanoate => (R)-2,3-Dihydroxy-3-methylpentanoate. (R)-2,3-Dihydroxy-3-methylpentanoate + NADP+ <=> (R)-3-Hydroxy-3-methyl-2-oxopentanoate + NADPH + H+ (R05068, EC 1.1.1.86). Catalysed by ketol-acid reductoisomerase: ilvC.
(9) (R)-2,3-Dihydroxy-3-methylpentanoate <=> (S)-3-Methyl-2-oxopentanoic acid. (R)-2,3-Dihydroxy-3-methylpentanoate <=> (S)-3-Methyl-2-oxopentanoic acid + H2O (R05070, EC 4.2.1.9). Catalysed by dihydroxy-acid dehydratase: ilvD.
(10) (S)-3-Methyl-2-oxopentanoic acid <=> L-Isoleucine. L-Isoleucine + 2-Oxoglutarate <=> (S)-3-Methyl-2-oxopentanoic acid + L-Glutamate (R02199, EC 2.6.1.42). Catalysed by branched-chain amino acid aminotransferase: G7068_15125.

De novo purine biosynthesis, PRPP + glutamine => IMP (module M00048, complete in this genome)
(1) 5-Phospho-alpha-D-ribose 1-diphosphate + L-Glutamine <=> 5-Phosphoribosylamine. 5-Phosphoribosylamine + Diphosphate + L-Glutamate <=> L-Glutamine + 5-Phospho-alpha-D-ribose 1-diphosphate + H2O (R01072, EC 2.4.2.14). Catalysed by amidophosphoribosyltransferase: purF (G7068_12825).
(2) 5-Phosphoribosylamine <=> 5'-Phosphoribosylglycinamide. ATP + 5-Phosphoribosylamine + Glycine <=> ADP + Orthophosphate + 5'-Phosphoribosylglycinamide (R04144, EC 6.3.4.13). Catalysed by phosphoribosylamine---glycine ligase: purD (G7068_12795).
(3) 5'-Phosphoribosylglycinamide <=> 5'-Phosphoribosyl-N-formylglycinamide. 10-Formyltetrahydrofolate + 5'-Phosphoribosylglycinamide <=> Tetrahydrofolate + 5'-Phosphoribosyl-N-formylglycinamide (R04325, EC 2.1.2.2). Catalysed by phosphoribosylglycinamide formyltransferase 1: G7068_14660.
(4) 5'-Phosphoribosyl-N-formylglycinamide <=> 2-(Formamido)-N1-(5'-phosphoribosyl)acetamidine. ATP + 5'-Phosphoribosyl-N-formylglycinamide + L-Glutamine + H2O <=> ADP + Orthophosphate + 2-(Formamido)-N1-(5'-phosphoribosyl)acetamidine + L-Glutamate (R04463, EC 6.3.5.3). Catalysed by phosphoribosylformylglycinamidine synthase subunit PurS: purS (G7068_12740); phosphoribosylformylglycinamidine synthase subunit PurQ / glutaminase: purQ (G7068_12735); phosphoribosylformylglycinamidine synthase subunit PurL: purL (G7068_12720).
(5) 2-(Formamido)-N1-(5'-phosphoribosyl)acetamidine <=> Aminoimidazole ribotide. ATP + 2-(Formamido)-N1-(5'-phosphoribosyl)acetamidine <=> ADP + Orthophosphate + Aminoimidazole ribotide (R04208, EC 6.3.3.1). Catalysed by phosphoribosylformylglycinamidine cyclo-ligase: G7068_12830.
(6) Aminoimidazole ribotide <=> 5-Carboxyamino-1-(5-phospho-D-ribosyl)imidazole. ATP + Aminoimidazole ribotide + HCO3- <=> ADP + Orthophosphate + 5-Carboxyamino-1-(5-phospho-D-ribosyl)imidazole (R07404, EC 6.3.4.18). Catalysed by 5-(carboxyamino)imidazole ribonucleotide synthase: G7068_07385.
(7) 5-Carboxyamino-1-(5-phospho-D-ribosyl)imidazole <=> 1-(5-Phospho-D-ribosyl)-5-amino-4-imidazolecarboxylate (R07405, EC 5.4.99.18). Catalysed by 5-(carboxyamino)imidazole ribonucleotide mutase: purE (G7068_07375).
(8) 1-(5-Phospho-D-ribosyl)-5-amino-4-imidazolecarboxylate <=> 1-(5'-Phosphoribosyl)-5-amino-4-(N-succinocarboxamide)-imidazole. Reaction R04591. No gene is listed for this step.
(9) 1-(5'-Phosphoribosyl)-5-amino-4-(N-succinocarboxamide)-imidazole <=> 1-(5'-Phosphoribosyl)-5-amino-4-imidazolecarboxamide. 1-(5'-Phosphoribosyl)-5-amino-4-(N-succinocarboxamide)-imidazole <=> Fumarate + 1-(5'-Phosphoribosyl)-5-amino-4-imidazolecarboxamide (R04559, EC 4.3.2.2). Catalysed by adenylosuccinate lyase: purB (G7068_09565).
(10) 1-(5'-Phosphoribosyl)-5-amino-4-imidazolecarboxamide <=> 1-(5'-Phosphoribosyl)-5-formamido-4-imidazolecarboxamide. 10-Formyltetrahydrofolate + 1-(5'-Phosphoribosyl)-5-amino-4-imidazolecarboxamide <=> Tetrahydrofolate + 1-(5'-Phosphoribosyl)-5-formamido-4-imidazolecarboxamide (R04560, EC 2.1.2.3). Catalysed by phosphoribosylaminoimidazolecarboxamide formyltransferase / IMP cyclohydrolase: purH (G7068_14665).
(11) 1-(5'-Phosphoribosyl)-5-formamido-4-imidazolecarboxamide <=> IMP. IMP + H2O <=> 1-(5'-Phosphoribosyl)-5-formamido-4-imidazolecarboxamide (R01127, EC 3.5.4.10). Catalysed by phosphoribosylaminoimidazolecarboxamide formyltransferase / IMP cyclohydrolase: purH.

Glycolysis (Embden-Meyerhof pathway), glucose => pyruvate (module M00001, complete in this genome)
(1) alpha-D-Glucose <=> alpha-D-Glucose 6-phosphate. ATP + alpha-D-Glucose <=> ADP + alpha-D-Glucose 6-phosphate (R01786, EC 2.7.1.2). Catalysed by glucokinase: G7068_12405.
(2) alpha-D-Glucose 6-phosphate <=> D-Fructose 6-phosphate (R13199, EC 5.3.1.9). Catalysed by glucose-6-phosphate isomerase: G7068_00790.
(3) D-Fructose 6-phosphate <=> D-Fructose 1,6-bisphosphate. ATP + D-Fructose 6-phosphate <=> ADP + D-Fructose 1,6-bisphosphate (R00756, EC 2.7.1.11). Catalysed by ATP-dependent phosphofructokinase / diphosphate-dependent phosphofructokinase: G7068_13020.
(4) D-Fructose 1,6-bisphosphate <=> Glycerone phosphate + D-Glyceraldehyde 3-phosphate (R01068, EC 4.1.2.13). Catalysed by fructose-bisphosphate aldolase, class II: fbaA (G7068_06015).
(5) Glycerone phosphate <=> D-Glyceraldehyde 3-phosphate. D-Glyceraldehyde 3-phosphate <=> Glycerone phosphate (R01015, EC 5.3.1.1). Catalysed by triosephosphate isomerase (TIM): G7068_00805.
(6) D-Glyceraldehyde 3-phosphate <=> 3-Phospho-D-glyceroyl phosphate. D-Glyceraldehyde 3-phosphate + Orthophosphate + NAD+ <=> 3-Phospho-D-glyceroyl phosphate + NADH + H+ (R01061, EC 1.2.1.12). Catalysed by glyceraldehyde 3-phosphate dehydrogenase (phosphorylating): G7068_01445, gap (G7068_03995).
(7) 3-Phospho-D-glyceroyl phosphate <=> 3-Phospho-D-glycerate. ATP + 3-Phospho-D-glycerate <=> ADP + 3-Phospho-D-glyceroyl phosphate (R01512, EC 2.7.2.3). Catalysed by phosphoglycerate kinase: G7068_00810.
(8) 3-Phospho-D-glycerate <=> 2-Phospho-D-glycerate. 2-Phospho-D-glycerate <=> 3-Phospho-D-glycerate (R01518, EC 5.4.2.11). Catalysed by 2,3-bisphosphoglycerate-dependent phosphoglycerate mutase: G7068_06535.
(9) 2-Phospho-D-glycerate <=> Phosphoenolpyruvate. 2-Phospho-D-glycerate <=> Phosphoenolpyruvate + H2O (R00658, EC 4.2.1.11). Catalysed by enolase 1/2/3: eno (G7068_04415).
(10) Phosphoenolpyruvate <=> Pyruvate. ATP + Pyruvate <=> ADP + Phosphoenolpyruvate (R00200, EC 2.7.1.40). Catalysed by pyruvate kinase: pyk (G7068_15710).

Riboflavin biosynthesis, plants and bacteria, GTP => riboflavin/FMN/FAD (module M00125, complete in this genome)
(1) GTP <=> 2,5-Diamino-6-(5-phospho-D-ribosylamino)pyrimidin-4(3H)-one. GTP + 4 H2O <=> Formate + 2,5-Diamino-6-(5-phospho-D-ribosylamino)pyrimidin-4(3H)-one + 2 Orthophosphate (R00425, EC 3.5.4.25). Catalysed by 3,4-dihydroxy 2-butanone 4-phosphate synthase / GTP cyclohydrolase II: ribB (G7068_07955).
(2) 2,5-Diamino-6-(5-phospho-D-ribosylamino)pyrimidin-4(3H)-one <=> 5-Amino-6-(5'-phosphoribosylamino)uracil. 2,5-Diamino-6-(5-phospho-D-ribosylamino)pyrimidin-4(3H)-one + H2O <=> 5-Amino-6-(5'-phosphoribosylamino)uracil + Ammonia (R03459, EC 3.5.4.26). Catalysed by diaminohydroxyphosphoribosylaminopyrimidine deaminase / 5-amino-6-(5-phosphoribosylamino)uracil reductase: ribD (G7068_07945).
(3) 5-Amino-6-(5'-phosphoribosylamino)uracil <=> 5-Amino-6-(5'-phospho-D-ribitylamino)uracil. 5-Amino-6-(5'-phospho-D-ribitylamino)uracil + NADP+ <=> 5-Amino-6-(5'-phosphoribosylamino)uracil + NADPH + H+ (R03458, EC 1.1.1.193). Catalysed by diaminohydroxyphosphoribosylaminopyrimidine deaminase / 5-amino-6-(5-phosphoribosylamino)uracil reductase: ribD.
(4) 5-Amino-6-(5'-phospho-D-ribitylamino)uracil <=> 5-Amino-6-(1-D-ribitylamino)uracil. 5-Amino-6-(5'-phospho-D-ribitylamino)uracil + H2O <=> 5-Amino-6-(1-D-ribitylamino)uracil + Orthophosphate (R07280, EC 3.1.3.104). Catalysed by 5-amino-6-(5-phospho-D-ribitylamino)uracil phosphatase: G7068_11565.
(5) New starting compound: D-Ribulose 5-phosphate <=> L-3,4-Dihydroxybutan-2-one 4-phosphate. D-Ribulose 5-phosphate <=> L-3,4-Dihydroxybutan-2-one 4-phosphate + Formate (R07281, EC 4.1.99.12). Catalysed by 3,4-dihydroxy 2-butanone 4-phosphate synthase / GTP cyclohydrolase II: ribB.
(6) 5-Amino-6-(1-D-ribitylamino)uracil + L-3,4-Dihydroxybutan-2-one 4-phosphate <=> 6,7-Dimethyl-8-(D-ribityl)lumazine. 5-Amino-6-(1-D-ribitylamino)uracil + L-3,4-Dihydroxybutan-2-one 4-phosphate <=> 6,7-Dimethyl-8-(D-ribityl)lumazine + 2 H2O + Orthophosphate (R04457, EC 2.5.1.78). Catalysed by 6,7-dimethyl-8-ribityllumazine synthase: G7068_07960.
(7) 6,7-Dimethyl-8-(D-ribityl)lumazine <=> Riboflavin. 2 6,7-Dimethyl-8-(D-ribityl)lumazine <=> Riboflavin + 5-Amino-6-(1-D-ribitylamino)uracil (R00066, EC 2.5.1.9). Catalysed by riboflavin synthase: G7068_07950.
(8) Riboflavin <=> FMN. ATP + Riboflavin <=> ADP + FMN (R00549, EC 2.7.1.26). Catalysed by riboflavin kinase / FMN adenylyltransferase: G7068_13010.
(9) FMN <=> FAD. ATP + FMN <=> Diphosphate + FAD (R00161, EC 2.7.7.2). Catalysed by riboflavin kinase / FMN adenylyltransferase: G7068_13010.

Gluconeogenesis, oxaloacetate => fructose-6P (module M00003, complete in this genome)
(1) Oxaloacetate <=> Phosphoenolpyruvate. GTP + Oxaloacetate <=> GDP + Phosphoenolpyruvate + CO2 (R00431, EC 4.1.1.32). Catalysed by phosphoenolpyruvate carboxykinase (GTP): G7068_04390. Alternatively: ITP + Oxaloacetate <=> IDP + Phosphoenolpyruvate + CO2 (R00726, EC 4.1.1.32). Catalysed by phosphoenolpyruvate carboxykinase (GTP): G7068_04390.
(2) Phosphoenolpyruvate <=> 2-Phospho-D-glycerate. Reaction R00658 (eno), as in step 9 of module M00001.
(3) 2-Phospho-D-glycerate <=> 3-Phospho-D-glycerate. Reaction R01518 (G7068_06535), as in step 8 of module M00001.
(4) 3-Phospho-D-glycerate <=> 3-Phospho-D-glyceroyl phosphate. Reaction R01512 (G7068_00810), as in step 7 of module M00001.
(5) 3-Phospho-D-glyceroyl phosphate <=> D-Glyceraldehyde 3-phosphate. Reaction R01061 (G7068_01445, gap), as in step 6 of module M00001.
(6) D-Glyceraldehyde 3-phosphate <=> Glycerone phosphate. Reaction R01015 (G7068_00805), as in step 5 of module M00001.
(7) Glycerone phosphate + D-Glyceraldehyde 3-phosphate <=> D-Fructose 1,6-bisphosphate. Reaction R01068 (fbaA), as in step 4 of module M00001.
(8) D-Fructose 1,6-bisphosphate <=> D-Fructose 6-phosphate. D-Fructose 1,6-bisphosphate + H2O <=> D-Fructose 6-phosphate + Orthophosphate (R00762, EC 3.1.3.11). Catalysed by fructose-1,6-bisphosphatase II: glpX (G7068_06010).

Deoxyribonucleotide biosynthesis, ADP/GDP/CDP/UDP => dATP/dGTP/dCTP/dUTP (module M00053, complete in this genome)
(1) ADP <=> dADP. dADP + Thioredoxin disulfide + H2O <=> Thioredoxin + ADP (R02017, EC 1.17.4.1). Catalysed by ribonucleoside-diphosphate reductase alpha chain: nrdE (G7068_10680); ribonucleoside-diphosphate reductase beta chain: nrdF (G7068_10685).
(2) dADP <=> dATP. ATP + dADP <=> ADP + dATP (R01137, EC 2.7.4.6). Catalysed by nucleoside-diphosphate kinase: ndk (G7068_00875).
(3) New starting compound: GDP <=> dGDP. dGDP + Thioredoxin disulfide + H2O <=> GDP + Thioredoxin (R02019, EC 1.17.4.1). Catalysed by ribonucleoside-diphosphate reductase alpha chain: nrdE; ribonucleoside-diphosphate reductase beta chain: nrdF.
(4) dGDP <=> dGTP. ATP + dGDP <=> ADP + dGTP (R01857, EC 2.7.4.6). Catalysed by nucleoside-diphosphate kinase: ndk.
(5) New starting compound: CDP <=> dCDP. dCDP + Thioredoxin disulfide + H2O <=> Thioredoxin + CDP (R02024, EC 1.17.4.1). Catalysed by ribonucleoside-diphosphate reductase alpha chain: nrdE; ribonucleoside-diphosphate reductase beta chain: nrdF.
(6) dCDP <=> dCTP. ATP + dCDP <=> ADP + dCTP (R02326, EC 2.7.4.6). Catalysed by nucleoside-diphosphate kinase: ndk.
(7) New starting compound: UDP <=> dUDP. dUDP + Thioredoxin disulfide + H2O <=> Thioredoxin + UDP (R02018, EC 1.17.4.1). Catalysed by ribonucleoside-diphosphate reductase alpha chain: nrdE; ribonucleoside-diphosphate reductase beta chain: nrdF.
(8) dUDP <=> dUTP. ATP + dUDP <=> ADP + dUTP (R02331, EC 2.7.4.6). Catalysed by nucleoside-diphosphate kinase: ndk.

UDP-MurNAc biosynthesis, Fru-6P => UDP-MurNAc (module M00995, complete in this genome)
(1) D-Fructose 6-phosphate <=> D-Glucosamine 6-phosphate. L-Glutamine + D-Fructose 6-phosphate <=> L-Glutamate + D-Glucosamine 6-phosphate (R00768, EC 2.6.1.16). Catalysed by glutamine---fructose-6-phosphate transaminase (isomerizing): glmS (G7068_14350).
(2) D-Glucosamine 6-phosphate <=> alpha-D-Glucosamine 1-phosphate. alpha-D-Glucosamine 1-phosphate <=> D-Glucosamine 6-phosphate (R02060, EC 5.4.2.10). Catalysed by phosphoglucosamine mutase: G7068_14330.
(3) alpha-D-Glucosamine 1-phosphate <=> N-Acetyl-alpha-D-glucosamine 1-phosphate. Acetyl-CoA + alpha-D-Glucosamine 1-phosphate <=> CoA + N-Acetyl-alpha-D-glucosamine 1-phosphate (R05332, EC 2.3.1.157). Catalysed by bifunctional UDP-N-acetylglucosamine pyrophosphorylase / glucosamine-1-phosphate N-acetyltransferase: glmU (G7068_05135).
(4) N-Acetyl-alpha-D-glucosamine 1-phosphate <=> UDP-N-acetyl-alpha-D-glucosamine. UTP + N-Acetyl-alpha-D-glucosamine 1-phosphate <=> Diphosphate + UDP-N-acetyl-alpha-D-glucosamine (R00416, EC 2.7.7.23). Catalysed by bifunctional UDP-N-acetylglucosamine pyrophosphorylase / glucosamine-1-phosphate N-acetyltransferase: glmU.
(5) UDP-N-acetyl-alpha-D-glucosamine <=> UDP-N-acetyl-3-(1-carboxyvinyl)-D-glucosamine. Phosphoenolpyruvate + UDP-N-acetyl-alpha-D-glucosamine <=> UDP-N-acetyl-3-(1-carboxyvinyl)-D-glucosamine + Orthophosphate (R00660, EC 2.5.1.7). Catalysed by UDP-N-acetylglucosamine 1-carboxyvinyltransferase: murA (G7068_02375).
(6) UDP-N-acetyl-3-(1-carboxyvinyl)-D-glucosamine <=> UDP-N-acetylmuramate. UDP-N-acetylmuramate + NAD+ <=> UDP-N-acetyl-3-(1-carboxyvinyl)-D-glucosamine + NADH + H+ (R03191, EC 1.3.1.98). Catalysed by UDP-N-acetylmuramate dehydrogenase: G7068_12185. Alternatively: UDP-N-acetylmuramate + NADP+ <=> UDP-N-acetyl-3-(1-carboxyvinyl)-D-glucosamine + NADPH + H+ (R03192, EC 1.3.1.98). Catalysed by UDP-N-acetylmuramate dehydrogenase: G7068_12185.

Methylcitrate cycle (module M00982, complete in this genome)
(1) Oxaloacetate + Propanoyl-CoA <=> 2-Methylcitrate. Reaction R00931. No gene is listed for this step.
(2) 2-Methylcitrate <=> 2-Methyl-trans-aconitate. Reaction R11263. No gene is listed for this step.
(3) 2-Methyl-trans-aconitate <=> (Z)-But-2-ene-1,2,3-tricarboxylate. Reaction R11264. No gene is listed for this step.
Alternative to steps 2-3: 2-Methylcitrate <=> (Z)-But-2-ene-1,2,3-tricarboxylate. 2-Methylcitrate <=> (Z)-But-2-ene-1,2,3-tricarboxylate + H2O (R04424, EC 4.2.1.79). Catalysed by 2-methylcitrate dehydratase: G7068_03555.
(4) (Z)-But-2-ene-1,2,3-tricarboxylate <=> (2S,3R)-3-Hydroxybutane-1,2,3-tricarboxylate. (2S,3R)-3-Hydroxybutane-1,2,3-tricarboxylate <=> (Z)-But-2-ene-1,2,3-tricarboxylate + H2O (R04425, EC 4.2.1.99). Catalysed by aconitate hydratase A / 2-methylisocitrate dehydratase: acnA.
(5) (2S,3R)-3-Hydroxybutane-1,2,3-tricarboxylate <=> Succinate. (2S,3R)-3-Hydroxybutane-1,2,3-tricarboxylate <=> Pyruvate + Succinate (R00409, EC 4.1.3.30). Catalysed by isocitrate/methylisocitrate lyase: G7068_02190; methylisocitrate lyase: prpB (G7068_03550).
(6) Succinate <=> Fumarate. Reaction R02164 (G7068_00215, G7068_07810, G7068_07805, sdhC, G7068_07815), as in step 8 of module M00009.
(7) Fumarate <=> (S)-Malate. Reaction R01082 (G7068_06060), as in step 9 of module M00009.
(8) (S)-Malate <=> Oxaloacetate. Reaction R00342 (G7068_03125), as in step 10 of module M00009. Alternatively: Reaction R00361 (G7068_13215), as in step 10 of module M00009.

Glyoxylate cycle (module M00012, complete in this genome)
(1) Acetyl-CoA + Oxaloacetate <=> Citrate. Reaction R00351 (G7068_03470), as in step 1 of module M00009.
(2) Citrate <=> cis-Aconitate. Reaction R01325 (acnA), as in step 2 of module M00009.
(3) cis-Aconitate <=> Isocitrate. Reaction R01900 (acnA), as in step 2 of module M00009.
(4) Isocitrate <=> Glyoxylate. Isocitrate <=> Succinate + Glyoxylate (R00479, EC 4.1.3.1). Catalysed by isocitrate/methylisocitrate lyase: G7068_02190.
(5) Acetyl-CoA + Glyoxylate <=> (S)-Malate. (S)-Malate + CoA <=> Acetyl-CoA + H2O + Glyoxylate (R00472, EC 2.3.3.9). Catalysed by malate synthase: aceB (G7068_15275).
(6) (S)-Malate <=> Oxaloacetate. Reaction R00342 (G7068_03125), as in step 10 of module M00009.

Threonine biosynthesis, aspartate => homoserine => threonine (module M00018, complete in this genome)
(1) L-Aspartate <=> 4-Phospho-L-aspartate. ATP + L-Aspartate <=> ADP + 4-Phospho-L-aspartate (R00480, EC 2.7.2.4). Catalysed by aspartate kinase: G7068_12635.
(2) 4-Phospho-L-aspartate <=> L-Aspartate 4-semialdehyde. L-Aspartate 4-semialdehyde + Orthophosphate + NADP+ <=> 4-Phospho-L-aspartate + NADPH + H+ (R02291, EC 1.2.1.11). Catalysed by aspartate-semialdehyde dehydrogenase: G7068_12640.
(3) L-Aspartate 4-semialdehyde <=> L-Homoserine. L-Homoserine + NAD+ <=> L-Aspartate 4-semialdehyde + NADH + H+ (R01773, EC 1.1.1.3). Catalysed by homoserine dehydrogenase: G7068_05405. Alternatively: L-Homoserine + NADP+ <=> L-Aspartate 4-semialdehyde + NADPH + H+ (R01775, EC 1.1.1.3). Catalysed by homoserine dehydrogenase: G7068_05405.
(4) L-Homoserine <=> O-Phospho-L-homoserine. ATP + L-Homoserine <=> ADP + O-Phospho-L-homoserine (R01771, EC 2.7.1.39). Catalysed by homoserine kinase: G7068_05400.
(5) O-Phospho-L-homoserine <=> L-Threonine. O-Phospho-L-homoserine + H2O <=> L-Threonine + Orthophosphate (R01466, EC 4.2.3.1). Catalysed by threonine synthase: G7068_10035, G7068_15020.

Pyrimidine deoxyribonucleotide biosynthesis, UDP => dTTP (module M00938, complete in this genome)
(1) UDP <=> dUDP. Reaction R02018 (nrdE, nrdF), as in step 7 of module M00053.
(2) dUDP <=> dUTP. Reaction R02331 (ndk), as in step 8 of module M00053.
(3) dUTP <=> dUMP. dUTP + H2O <=> dUMP + Diphosphate (R02100, EC 3.6.1.23). Catalysed by dUTP diphosphatase: dut (G7068_01300).
(4) dUMP <=> dTMP. dUMP + 5,10-Methylenetetrahydrofolate <=> Dihydrofolate + dTMP (R02101, EC 2.1.1.45). Catalysed by thymidylate synthase: G7068_03855.
(5) dTMP <=> dTDP. ATP + dTMP <=> ADP + dTDP (R02094, EC 2.7.4.9). Catalysed by dTMP kinase: G7068_12710.
(6) dTDP <=> dTTP. ATP + dTDP <=> ADP + dTTP (R02093, EC 2.7.4.6). Catalysed by nucleoside-diphosphate kinase: ndk.

Guanine ribonucleotide biosynthesis, IMP => GDP,GTP (module M00050, complete in this genome)
(1) IMP <=> Xanthosine 5'-phosphate. IMP + NAD+ + H2O <=> Xanthosine 5'-phosphate + NADH + H+ (R01130, EC 1.1.1.205). Catalysed by IMP dehydrogenase: guaB (G7068_14415), G7068_14420.
(2) Xanthosine 5'-phosphate <=> GMP. ATP + Xanthosine 5'-phosphate + Ammonia <=> AMP + Diphosphate + GMP (R01230, EC 6.3.5.2). Catalysed by GMP synthase (glutamine-hydrolysing): G7068_01580, G7068_05425, guaA (G7068_14435). Alternatively: ATP + Xanthosine 5'-phosphate + L-Glutamine + H2O <=> AMP + Diphosphate + GMP + L-Glutamate (R01231, EC 6.3.5.2). Catalysed by GMP synthase (glutamine-hydrolysing): G7068_01580, G7068_05425, guaA.
(3) GMP <=> GDP. ATP + GMP <=> ADP + GDP (R00332, EC 2.7.4.8). Catalysed by guanylate kinase: gmk (G7068_01665).
(4) GDP <=> GTP. ATP + GDP <=> ADP + GTP (R00330, EC 2.7.4.6). Catalysed by nucleoside-diphosphate kinase: ndk.

Pyrimidine ribonucleotide biosynthesis, UMP => UDP/UTP,CDP/CTP (module M00052, complete in this genome)
(1) UMP <=> UDP. ATP + UMP <=> ADP + UDP (R00158, EC 2.7.4.22). Catalysed by uridylate kinase: G7068_02710.
(2) UDP <=> UTP. ATP + UDP <=> ADP + UTP (R00156, EC 2.7.4.6). Catalysed by nucleoside-diphosphate kinase: ndk.
(3) UTP <=> CTP. ATP + UTP + Ammonia <=> ADP + Orthophosphate + CTP (R00571, EC 6.3.4.2). Catalysed by CTP synthase: G7068_13440. Alternatively: ATP + UTP + L-Glutamine + H2O <=> ADP + Orthophosphate + CTP + L-Glutamate (R00573, EC 6.3.4.2). Catalysed by CTP synthase: G7068_13440.
(4) CTP <=> CDP. ATP + CDP <=> ADP + CTP (R00570, EC 2.7.4.6). Catalysed by nucleoside-diphosphate kinase: ndk.

NAD biosynthesis, aspartate => quinolinate => NAD (module M00115, complete in this genome)
(1) L-Aspartate <=> Iminoaspartate. L-Aspartate + Oxygen <=> Iminoaspartate + Hydrogen peroxide (R00481, EC 1.4.3.16). Catalysed by L-aspartate oxidase: G7068_05780.
(2) Iminoaspartate <=> Quinolinate. Quinolinate + 2 H2O + Orthophosphate <=> Iminoaspartate + Glycerone phosphate (R04292, EC 2.5.1.72). Catalysed by quinolinate synthase: nadA (G7068_05785).
(3) Quinolinate <=> Nicotinate D-ribonucleotide. Nicotinate D-ribonucleotide + Diphosphate + CO2 <=> Quinolinate + 5-Phospho-alpha-D-ribose 1-diphosphate (R03348, EC 2.4.2.19). Catalysed by nicotinate-nucleotide pyrophosphorylase (carboxylating): G7068_05775.
(4) Nicotinate D-ribonucleotide <=> Deamino-NAD+. ATP + Nicotinate D-ribonucleotide <=> Diphosphate + Deamino-NAD+ (R03005, EC 2.7.7.18). Catalysed by nicotinate-nucleotide adenylyltransferase: G7068_15810.
(5) Deamino-NAD+ <=> NAD+. ATP + Deamino-NAD+ + Ammonia <=> AMP + Diphosphate + NAD+ (R00189, EC 6.3.1.5). Catalysed by NAD+ synthase: nadE (G7068_15490).

Coenzyme A biosynthesis, pantothenate => CoA (module M00120, complete in this genome)
(1) Pantothenate <=> D-4'-Phosphopantothenate. ATP + Pantothenate <=> ADP + D-4'-Phosphopantothenate (R03018, EC 2.7.1.33). Catalysed by type I pantothenate kinase: G7068_14345.
(2) D-4'-Phosphopantothenate <=> (R)-4'-Phosphopantothenoyl-L-cysteine. CTP + D-4'-Phosphopantothenate + L-Cysteine <=> CMP + Diphosphate + (R)-4'-Phosphopantothenoyl-L-cysteine (R04231, EC 6.3.2.5). Catalysed by phosphopantothenoylcysteine decarboxylase / phosphopantothenate---cysteine ligase: G7068_02885.
(3) (R)-4'-Phosphopantothenoyl-L-cysteine <=> Pantetheine 4'-phosphate. (R)-4'-Phosphopantothenoyl-L-cysteine <=> Pantetheine 4'-phosphate + CO2 (R03269, EC 4.1.1.36). Catalysed by phosphopantothenoylcysteine decarboxylase / phosphopantothenate---cysteine ligase: G7068_02885.
(4) Pantetheine 4'-phosphate <=> Dephospho-CoA. ATP + Pantetheine 4'-phosphate <=> Diphosphate + Dephospho-CoA (R03035, EC 2.7.7.3). Catalysed by pantetheine-phosphate adenylyltransferase: coaD (G7068_02290).
(5) Dephospho-CoA <=> CoA. ATP + Dephospho-CoA <=> ADP + CoA (R00130, EC 2.7.1.24). Catalysed by dephospho-CoA kinase: G7068_15765.

GABA (gamma-Aminobutyrate) shunt (module M00027, complete in this genome)
(1) L-Glutamate <=> 4-Aminobutanoate. L-Glutamate <=> 4-Aminobutanoate + CO2 (R00261, EC 4.1.1.15). Catalysed by glutamate decarboxylase: G7068_15600.
(2) 4-Aminobutanoate <=> Succinate semialdehyde. 4-Aminobutanoate + 2-Oxoglutarate <=> Succinate semialdehyde + L-Glutamate (R01648, EC 2.6.1.19). Catalysed by 4-aminobutyrate aminotransferase / (S)-3-amino-2-methylpropionate transaminase / 5-aminovalerate transaminase: gabT (G7068_02330).
(3) Succinate semialdehyde <=> Succinate. Succinate semialdehyde + NAD+ + H2O <=> Succinate + NADH + H+ (R00713, EC 1.2.1.16). Catalysed by succinate-semialdehyde dehydrogenase / glutarate-semialdehyde dehydrogenase: G7068_02325, G7068_04600, G7068_08795, G7068_09020. Alternatively: Succinate semialdehyde + NADP+ + H2O <=> Succinate + NADPH + H+ (R00714, EC 1.2.1.16, 1.2.1.79). Catalysed by succinate-semialdehyde dehydrogenase / glutarate-semialdehyde dehydrogenase: G7068_02325, G7068_04600, G7068_08795, G7068_09020.

Adenine ribonucleotide biosynthesis, IMP => ADP,ATP (module M00049, complete in this genome)
(1) IMP <=> N6-(1,2-Dicarboxyethyl)-AMP. GTP + IMP + L-Aspartate <=> GDP + Orthophosphate + N6-(1,2-Dicarboxyethyl)-AMP (R01135, EC 6.3.4.4). Catalysed by adenylosuccinate synthase: G7068_08015.
(2) N6-(1,2-Dicarboxyethyl)-AMP <=> AMP. N6-(1,2-Dicarboxyethyl)-AMP <=> Fumarate + AMP (R01083, EC 4.3.2.2). Catalysed by adenylosuccinate lyase: purB.
(3) AMP <=> ADP. ATP + AMP <=> 2 ADP (R00127, EC 2.7.4.3). Catalysed by adenylate kinase: G7068_14270.
(4) ADP <=> ATP. ATP + NDP <=> ADP + Nucleoside triphosphate (R00331, EC 2.7.4.6). Catalysed by nucleoside-diphosphate kinase: ndk.

Histidine degradation, histidine => N-formiminoglutamate => glutamate (module M00045, complete in this genome)
(1) L-Histidine <=> Urocanate. L-Histidine <=> Urocanate + Ammonia (R01168, EC 4.3.1.3). Catalysed by histidine ammonia-lyase: hutH (G7068_05010), G7068_05645.
(2) Urocanate <=> 4-Imidazolone-5-propanoate. 4-Imidazolone-5-propanoate <=> Urocanate + H2O (R02914, EC 4.2.1.49). Catalysed by urocanate hydratase: G7068_04970.
(3) 4-Imidazolone-5-propanoate <=> N-Formimino-L-glutamate. 4-Imidazolone-5-propanoate + H2O <=> N-Formimino-L-glutamate (R02288, EC 3.5.2.7). Catalysed by imidazolonepropionase: G7068_04975.
(4) N-Formimino-L-glutamate <=> N-Formyl-L-glutamate. Reaction R02286. No gene is listed for this step.
(5) N-Formyl-L-glutamate <=> L-Glutamate. Reaction R00525. No gene is listed for this step.
Alternative to steps 4-5: N-Formimino-L-glutamate <=> L-Glutamate. N-Formimino-L-glutamate + H2O <=> L-Glutamate + Formamide (R02285, EC 3.5.3.8). Catalysed by formiminoglutamase: G7068_05015.

Leucine biosynthesis, 2-oxoisovalerate => 2-oxoisocaproate (module M00432, complete in this genome)
(1) 3-Methyl-2-oxobutanoic acid + Acetyl-CoA <=> alpha-Isopropylmalate. alpha-Isopropylmalate + CoA <=> Acetyl-CoA + 3-Methyl-2-oxobutanoic acid + H2O (R01213, EC 2.3.3.13). Catalysed by 2-isopropylmalate synthase: leuA (G7068_01880).
(2) alpha-Isopropylmalate => (2R,3S)-3-Isopropylmalate. alpha-Isopropylmalate <=> 2-Isopropylmaleate + H2O (R03968, EC 4.2.1.33). Catalysed by 3-isopropylmalate/(R)-2-methylmalate dehydratase large subunit: leuC (G7068_02385); 3-isopropylmalate/(R)-2-methylmalate dehydratase small subunit: leuD (G7068_02380). Then: (2R,3S)-3-Isopropylmalate <=> 2-Isopropylmaleate + H2O (R04001, EC 4.2.1.33). Catalysed by 3-isopropylmalate/(R)-2-methylmalate dehydratase large subunit: leuC; 3-isopropylmalate/(R)-2-methylmalate dehydratase small subunit: leuD.
(3) (2R,3S)-3-Isopropylmalate <=> 4-Methyl-2-oxopentanoate. (2R,3S)-3-Isopropylmalate + NAD+ <=> (2S)-2-Isopropyl-3-oxosuccinate + NADH + H+ (R04426, EC 1.1.1.85). Catalysed by 3-isopropylmalate dehydrogenase: G7068_00235, G7068_15120. Then: 4-Methyl-2-oxopentanoate + CO2 <=> (2S)-2-Isopropyl-3-oxosuccinate (R01652). Non-enzymatic.

dTDP-L-Rha biosynthesis, Glc-1P => dTDP-L-Rha (module M00793, complete in this genome)
(1) D-Glucose 1-phosphate <=> dTDP-glucose. dTTP + D-Glucose 1-phosphate <=> Diphosphate + dTDP-glucose (R02328, EC 2.7.7.24). Catalysed by glucose-1-phosphate thymidylyltransferase: rfbA (G7068_07165).
